yHMPu5000034710_Kluyveromyces_dobzhanskii (Yeast-Species-GEMs, models): MAPK signaling pathway - yeast
Organism: The Consensus Genome-Scale Metabolic Model of Yeast
30 reactions and 13 genes.

reaction | equation | compartment | EC | gene rule | PMID
r_0005: 1,3-beta-glucan synthase | UDP-D-glucose [cytoplasm] -> (1->3)-beta-D-glucan [cell envelope] + H+ [cytoplasm] + UDP [cytoplasm] | several | 2.4.1.34 | GSC2 [A0A0A8L2F1_9SACH] or FKS3 [YMR306W] or (FKS1 [YLR342W] and ELO2 [A0A0A8L3X9_9SACH]) | -
r_0255: catalase | 2 hydrogen peroxide -> 2 H2O + oxygen | cytoplasm | 1.11.1.6 | CTT1 [A0A0A8L4D5_9SACH] | -
r_0256: catalase | 2 hydrogen peroxide -> 2 H2O + oxygen | peroxisome | 1.11.1.6 | CTA1 [A0A0A8L6D6_9SACH] | -
r_0491: glycerol-3-phosphate dehydrogenase (NAD) | dihydroxyacetone phosphate + H+ + NADH -> glycerol 3-phosphate + NAD | cytoplasm | 1.1.1.8 | GPD1 [YDL022W] or GPD2 [A0A0A8L3Z2_9SACH] | -
r_0492: glycerol-3-phosphate dehydrogenase (NAD) | dihydroxyacetone phosphate + H+ + NADH -> glycerol 3-phosphate + NAD | mitochondrion | 1.1.1.8 | GPD2 [A0A0A8L3Z2_9SACH] | -
r_0688: L-lactaldehyde:NADP+ 1-oxidoreductase | H+ + methylglyoxal + NADPH -> (S)-lactaldehyde + NADP(+) | cytoplasm | 1.1.1.-, 1.1.1.21, 1.1.1.265, 1.1.1.283 | GRE3 [A0A0A8LAC4_9SACH] or GRE2 [YOL151W] | -
r_2820: phosphatidylinositol 4-kinase (1-16:0, 2-16:1), cell envelope | ATP + 1-phosphatidyl-1D-myo-inositol (1-16:0, 2-16:1) -> H+ + ADP + 1-phosphatidyl-1D-myo-inositol 4-phosphate (1-16:0, 2-16:1) | cell envelope | 2.7.1.67 | LSB6 [A0A0A8LCX4_9SACH] or STT4 [A0A0A8L2S1_9SACH] | -
r_2868: PI 4-P 5-kinase (1-16:0, 2-16:1), cell envelope | ATP + 1-phosphatidyl-1D-myo-inositol 4-phosphate (1-16:0, 2-16:1) -> H+ + ADP + 1-phosphatidyl-1D-myo-inositol 4,5-bisphosphate (1-16:0, 2-16:1) | cell envelope | 2.7.1.68 | MSS4 [A0A0A8L5N0_9SACH] | -
r_2821: phosphatidylinositol 4-kinase (1-16:1, 2-16:1), cell envelope | ATP + 1-phosphatidyl-1D-myo-inositol (1-16:1, 2-16:1) -> H+ + ADP + 1-phosphatidyl-1D-myo-inositol 4-phosphate (1-16:1, 2-16:1) | cell envelope | 2.7.1.67 | LSB6 [A0A0A8LCX4_9SACH] or STT4 [A0A0A8L2S1_9SACH] | -
r_2869: PI 4-P 5-kinase (1-16:1, 2-16:1), cell envelope | ATP + 1-phosphatidyl-1D-myo-inositol 4-phosphate (1-16:1, 2-16:1) -> H+ + ADP + 1-phosphatidyl-1D-myo-inositol 4,5-bisphosphate (1-16:1, 2-16:1) | cell envelope | 2.7.1.68 | MSS4 [A0A0A8L5N0_9SACH] | -
r_2822: phosphatidylinositol 4-kinase (1-18:0, 2-16:1), cell envelope | ATP + 1-phosphatidyl-1D-myo-inositol (1-18:0, 2-16:1) -> H+ + ADP + 1-phosphatidyl-1D-myo-inositol 4-phosphate (1-18:0, 2-16:1) | cell envelope | 2.7.1.67 | LSB6 [A0A0A8LCX4_9SACH] or STT4 [A0A0A8L2S1_9SACH] | -
r_2870: PI 4-P 5-kinase (1-18:0, 2-16:1), cell envelope | ATP + 1-phosphatidyl-1D-myo-inositol 4-phosphate (1-18:0, 2-16:1) -> H+ + ADP + 1-phosphatidyl-1D-myo-inositol 4,5-bisphosphate (1-18:0, 2-16:1) | cell envelope | 2.7.1.68 | MSS4 [A0A0A8L5N0_9SACH] | -
r_2823: phosphatidylinositol 4-kinase (1-18:1, 2-16:1), cell envelope | ATP + 1-phosphatidyl-1D-myo-inositol (1-18:1, 2-16:1) -> H+ + ADP + 1-phosphatidyl-1D-myo-inositol 4-phosphate (1-18:1, 2-16:1) | cell envelope | 2.7.1.67 | LSB6 [A0A0A8LCX4_9SACH] or STT4 [A0A0A8L2S1_9SACH] | -
r_2871: PI 4-P 5-kinase (1-18:1, 2-16:1), cell envelope | ATP + 1-phosphatidyl-1D-myo-inositol 4-phosphate (1-18:1, 2-16:1) -> H+ + ADP + 1-phosphatidyl-1D-myo-inositol 4,5-bisphosphate (1-18:1, 2-16:1) | cell envelope | 2.7.1.68 | MSS4 [A0A0A8L5N0_9SACH] | -
r_2824: phosphatidylinositol 4-kinase (1-16:0, 2-18:1), cell envelope | ATP + 1-phosphatidyl-1D-myo-inositol (1-16:0, 2-18:1) -> H+ + ADP + 1-phosphatidyl-1D-myo-inositol 4-phosphate (1-16:0, 2-18:1) | cell envelope | 2.7.1.67 | LSB6 [A0A0A8LCX4_9SACH] or STT4 [A0A0A8L2S1_9SACH] | -
r_2872: PI 4-P 5-kinase (1-16:0, 2-18:1), cell envelope | ATP + 1-phosphatidyl-1D-myo-inositol 4-phosphate (1-16:0, 2-18:1) -> H+ + ADP + 1-phosphatidyl-1D-myo-inositol 4,5-bisphosphate (1-16:0, 2-18:1) | cell envelope | 2.7.1.68 | MSS4 [A0A0A8L5N0_9SACH] | -
r_2825: phosphatidylinositol 4-kinase (1-16:1, 2-18:1), cell envelope | ATP + 1-phosphatidyl-1D-myo-inositol (1-16:1, 2-18:1) -> H+ + ADP + 1-phosphatidyl-1D-myo-inositol 4-phosphate (1-16:1, 2-18:1) | cell envelope | 2.7.1.67 | LSB6 [A0A0A8LCX4_9SACH] or STT4 [A0A0A8L2S1_9SACH] | -
r_2873: PI 4-P 5-kinase (1-16:1, 2-18:1), cell envelope | ATP + 1-phosphatidyl-1D-myo-inositol 4-phosphate (1-16:1, 2-18:1) -> H+ + ADP + 1-phosphatidyl-1D-myo-inositol 4,5-bisphosphate (1-16:1, 2-18:1) | cell envelope | 2.7.1.68 | MSS4 [A0A0A8L5N0_9SACH] | -
r_2826: phosphatidylinositol 4-kinase (1-18:0, 2-18:1), cell envelope | ATP + 1-phosphatidyl-1D-myo-inositol (1-18:0, 2-18:1) -> H+ + ADP + 1-phosphatidyl-1D-myo-inositol 4-phosphate (1-18:0, 2-18:1) | cell envelope | 2.7.1.67 | LSB6 [A0A0A8LCX4_9SACH] or STT4 [A0A0A8L2S1_9SACH] | -
r_2874: PI 4-P 5-kinase (1-18:0, 2-18:1), cell envelope | ATP + 1-phosphatidyl-1D-myo-inositol 4-phosphate (1-18:0, 2-18:1) -> H+ + ADP + 1-phosphatidyl-1D-myo-inositol 4,5-bisphosphate (1-18:0, 2-18:1) | cell envelope | 2.7.1.68 | MSS4 [A0A0A8L5N0_9SACH] | -
r_2827: phosphatidylinositol 4-kinase (1-18:1, 2-18:1), cell envelope | ATP + 1-phosphatidyl-1D-myo-inositol (1-18:1, 2-18:1) -> H+ + ADP + 1-phosphatidyl-1D-myo-inositol 4-phosphate (1-18:1, 2-18:1) | cell envelope | 2.7.1.67 | LSB6 [A0A0A8LCX4_9SACH] or STT4 [A0A0A8L2S1_9SACH] | -
r_2875: PI 4-P 5-kinase (1-18:1, 2-18:1), cell envelope | ATP + 1-phosphatidyl-1D-myo-inositol 4-phosphate (1-18:1, 2-18:1) -> H+ + ADP + 1-phosphatidyl-1D-myo-inositol 4,5-bisphosphate (1-18:1, 2-18:1) | cell envelope | 2.7.1.68 | MSS4 [A0A0A8L5N0_9SACH] | -
r_2860: PI 4-P 5-kinase (1-16:0, 2-16:1), nucleus | ATP + 1-phosphatidyl-1D-myo-inositol 4-phosphate (1-16:0, 2-16:1) -> ADP + H+ + 1-phosphatidyl-1D-myo-inositol 4,5-bisphosphate (1-16:0, 2-16:1) | nucleus | 2.7.1.68 | MSS4 [A0A0A8L5N0_9SACH] | -
r_2861: PI 4-P 5-kinase (1-16:1, 2-16:1), nucleus | ATP + 1-phosphatidyl-1D-myo-inositol 4-phosphate (1-16:1, 2-16:1) -> ADP + H+ + 1-phosphatidyl-1D-myo-inositol 4,5-bisphosphate (1-16:1, 2-16:1) | nucleus | 2.7.1.68 | MSS4 [A0A0A8L5N0_9SACH] | -
r_2862: PI 4-P 5-kinase (1-18:0, 2-16:1), nucleus | ATP + 1-phosphatidyl-1D-myo-inositol 4-phosphate (1-18:0, 2-16:1) -> ADP + H+ + 1-phosphatidyl-1D-myo-inositol 4,5-bisphosphate (1-18:0, 2-16:1) | nucleus | 2.7.1.68 | MSS4 [A0A0A8L5N0_9SACH] | -
r_2863: PI 4-P 5-kinase (1-18:1, 2-16:1), nucleus | ATP + 1-phosphatidyl-1D-myo-inositol 4-phosphate (1-18:1, 2-16:1) -> ADP + H+ + 1-phosphatidyl-1D-myo-inositol 4,5-bisphosphate (1-18:1, 2-16:1) | nucleus | 2.7.1.68 | MSS4 [A0A0A8L5N0_9SACH] | -
r_2864: PI 4-P 5-kinase (1-16:0, 2-18:1), nucleus | ATP + 1-phosphatidyl-1D-myo-inositol 4-phosphate (1-16:0, 2-18:1) -> ADP + H+ + 1-phosphatidyl-1D-myo-inositol 4,5-bisphosphate (1-16:0, 2-18:1) | nucleus | 2.7.1.68 | MSS4 [A0A0A8L5N0_9SACH] | -
r_2865: PI 4-P 5-kinase (1-16:1, 2-18:1), nucleus | ATP + 1-phosphatidyl-1D-myo-inositol 4-phosphate (1-16:1, 2-18:1) -> ADP + H+ + 1-phosphatidyl-1D-myo-inositol 4,5-bisphosphate (1-16:1, 2-18:1) | nucleus | 2.7.1.68 | MSS4 [A0A0A8L5N0_9SACH] | -
r_2866: PI 4-P 5-kinase (1-18:0, 2-18:1), nucleus | ATP + 1-phosphatidyl-1D-myo-inositol 4-phosphate (1-18:0, 2-18:1) -> ADP + H+ + 1-phosphatidyl-1D-myo-inositol 4,5-bisphosphate (1-18:0, 2-18:1) | nucleus | 2.7.1.68 | MSS4 [A0A0A8L5N0_9SACH] | -
r_2867: PI 4-P 5-kinase (1-18:1, 2-18:1), nucleus | ATP + 1-phosphatidyl-1D-myo-inositol 4-phosphate (1-18:1, 2-18:1) -> ADP + H+ + 1-phosphatidyl-1D-myo-inositol 4,5-bisphosphate (1-18:1, 2-18:1) | nucleus | 2.7.1.68 | MSS4 [A0A0A8L5N0_9SACH] | -

Genes: GSC2, FKS3, FKS1, ELO2, CTT1, CTA1, GPD1, GPD2, GRE3, GRE2, LSB6, STT4, MSS4